C_beijerinckii_791 (DriesClose/Validation-PaRMMoSaHN): pyrimidine deoxyribonucleotides de novo biosynthesis II
Organism: an organism or community that the file does not name
37 reactions and 9 genes.

1. NAD+ phosphohydrolase, EC 3.6.1.9, 3.6.1.19
   H2O + NAD => 2 H+ + AMP + Nicotinamide ribonucleotide  (cytosol)
   Genes: HFBJIN_00500 or HFBJIN_02760 or HFBJIN_03550

2. ATP:2'-deoxy-5-hydroxymethylcytidine-5'-diphosphate phosphotransferase, EC 2.7.4.6
   ATP + 2'-Deoxy-5-hydroxymethylcytidine-5'-diphosphate <=> ADP + 2'-Deoxy-5-hydroxymethylcytidine-5'-triphosphate  (cytosol)
   Genes: HFBJIN_21775

3. ATP:UDP phosphotransferase, EC 2.7.4.6
   ATP + UDP <=> ADP + UTP  (cytosol)
   Genes: HFBJIN_21775

4. Uridine triphosphate pyrophosphohydrolase, EC 3.6.1.9, 3.6.1.19
   H2O + UTP => PPi + 2 H+ + UMP  (cytosol)
   Genes: HFBJIN_00500 or HFBJIN_02760 or HFBJIN_03550

5. Anaerobic Uridine desoxribonucleotide-triphosphate reductase, EC 1.1.98.6
   H+ + Formate + UTP => H2O + CO2 + dUTP  (cytosol)
   Genes: HFBJIN_00385

6. dUTP nucleotidohydrolase, EC 3.6.1.9, 3.6.1.19
   H2O + dUTP => PPi + 2 H+ + dUMP  (cytosol)
   Genes: HFBJIN_00500 or HFBJIN_02760 or HFBJIN_03550

7. ATP:dUMP phosphotransferase, EC 2.7.4.12, 2.7.4.13, 2.7.4.9
   H+ + ATP + dUMP <=> ADP + dUDP  (cytosol)
   Genes: HFBJIN_00725

8. ATP:dUDP phosphotransferase, EC 2.7.4.6
   ATP + dUDP <=> ADP + dUTP  (cytosol)
   Genes: HFBJIN_21775

9. 5,10-Methylenetetrahydrofolate:dUMP C-methyltransferase, EC 2.1.1.45
   5-10-Methylenetetrahydrofolate + dUMP => Dihydrofolate + dTMP  (cytosol)
   Genes: HFBJIN_25350

10. ATP:dTMP phosphotransferase, EC 2.7.4.12, 2.7.4.13, 2.7.4.9
   H+ + ATP + dTMP <=> ADP + dTDP  (cytosol)
   Genes: HFBJIN_00725 or HFBJIN_06435

11. ATP:dTDP phosphotransferase, EC 2.7.4.6
   ATP + dTDP <=> ADP + TTP  (cytosol)
   Genes: HFBJIN_21775

12. TMDSf, EC 2.1.1.45
   5-10-Methylenetetrahydrofolate + dUMP + FMNH2 <=> H+ + FMN + Tetrahydrofolate + dTMP  (cytosol)
   Genes: HFBJIN_25350

13. FAD nucleotidohydrolase, EC 3.6.1.9, 3.6.1.19
   H2O + FAD => 2 H+ + AMP + FMN  (cytosol)
   Genes: HFBJIN_00500 or HFBJIN_02760 or HFBJIN_03550

14. UDP-glucose glucophosphohydrolase, EC 3.6.1.9, 3.6.1.19
   H2O + UDP-glucose => 2 H+ + UMP + Glucose-1-phosphate  (cytosol)
   Genes: HFBJIN_00500 or HFBJIN_02760 or HFBJIN_03550

15. ATP:GDP phosphotransferase, EC 2.7.4.6
   ATP + GDP <=> ADP + GTP  (cytosol)
   Genes: HFBJIN_21775

16. ATP:nucleoside-diphosphate phosphotransferase, EC 2.7.4.6
   ATP + NDP <=> ADP + NTP  (cytosol)
   Genes: HFBJIN_21775

17. GTP diphosphohydrolase (diphosphate-forming), EC 3.6.1.9, 3.6.1.19
   H2O + GTP => PPi + 2 H+ + GMP  (cytosol)
   Genes: HFBJIN_00500 or HFBJIN_02760 or HFBJIN_03550

18. 3'-phosphoadenylyl-sulfate sulfohydrolase, EC 3.6.1.9, 3.6.1.19
   H2O + 3-phosphoadenylylsulfate => 2 H+ + Adenosine 3-5-bisphosphate + Sulfate  (cytosol)
   Genes: HFBJIN_00500 or HFBJIN_02760 or HFBJIN_03550

19. ATP:CDP phosphotransferase, EC 2.7.4.6
   ATP + CDP <=> ADP + CTP  (cytosol)
   Genes: HFBJIN_21775

20. CTP aminohydrolase, EC 3.5.4.13
   H2O + H+ + CTP => NH3 + UTP  (cytosol)
   Genes: HFBJIN_23345

21. Anaerobic Cytosine desoxribonucleotide-triphosphate reductase, EC 1.1.98.6
   H+ + Formate + CTP => H2O + CO2 + dCTP  (cytosol)
   Genes: HFBJIN_00385

22. dCTP aminohydrolase, EC 3.5.4.13
   H2O + H+ + dCTP => NH3 + dUTP  (cytosol)
   Genes: HFBJIN_23345

23. ATP:dCDP phosphotransferase, EC 2.7.4.6
   ATP + dCDP <=> ADP + dCTP  (cytosol)
   Genes: HFBJIN_21775

24. ATP:IDP phosphotransferase, EC 2.7.4.6
   ATP + IDP <=> ADP + ITP  (cytosol)
   Genes: HFBJIN_21775

25. Inosine 5'-triphosphate pyrophosphohydrolase, EC 3.6.1.9, 3.6.1.19
   H2O + ITP => PPi + 2 H+ + IMP  (cytosol)
   Genes: HFBJIN_00500 or HFBJIN_02760 or HFBJIN_03550

26. ATP:dADP phosphotransferase, EC 2.7.4.6
   ATP + dADP <=> ADP + dATP  (cytosol)
   Genes: HFBJIN_21775

27. ATP:dGDP phosphotransferase, EC 2.7.4.6
   ATP + dGDP <=> ADP + dGTP  (cytosol)
   Genes: HFBJIN_21775

28. 2'-Deoxyguanosine 5'-triphosphate diphosphohydrolase, EC 3.6.1.9, 3.6.1.19
   H2O + dGTP => PPi + 2 H+ + dGMP  (cytosol)
   Genes: HFBJIN_00500 or HFBJIN_02760 or HFBJIN_03550

29. XTP pyrophosphohydrolase, EC 3.6.1.9, 3.6.1.19
   H2O + XTP => PPi + 2 H+ + XMP  (cytosol)
   Genes: HFBJIN_00500 or HFBJIN_02760 or HFBJIN_03550

30. Deamino-NAD+ nucleotidohydrolase, EC 3.6.1.9, 3.6.1.19
   H2O + Deamido-NAD => 2 H+ + AMP + Nicotinate ribonucleotide  (cytosol)
   Genes: HFBJIN_00500 or HFBJIN_02760 or HFBJIN_03550

31. Dephospho-CoA nucleotidohydrolase, EC 3.6.1.9, 3.6.1.19
   H2O + Dephospho-CoA => 2 H+ + AMP + Phosphopantetheine  (cytosol)
   Genes: HFBJIN_00500 or HFBJIN_02760 or HFBJIN_03550

32. ATP:dIDP phosphotransferase, EC 2.7.4.6
   ATP + dIDP <=> ADP + dITP  (cytosol)
   Genes: HFBJIN_21775

33. 2'-Deoxyinosine-5'-triphosphate pyrophosphohydrolase, EC 3.6.1.9, 3.6.1.19
   H2O + dITP => PPi + 2 H+ + dIMP  (cytosol)
   Genes: HFBJIN_00500 or HFBJIN_02760 or HFBJIN_03550

34. Dinucleotide nucleotidohydrolase, EC 3.6.1.9, 3.6.1.19
   H2O + Dinucleotide => 2 Mononucleotide  (cytosol)
   Genes: HFBJIN_00500 or HFBJIN_02760 or HFBJIN_03550

35. inosine triphosphate pyrophosphatase, EC 3.6.1.9, 3.6.1.19
   H2O + 6-Thioinosine-5'-triphosphate => PPi + H+ + 6-Thioinosine 5'-monophosphate  (cytosol)
   Genes: HFBJIN_00500 or HFBJIN_02760 or HFBJIN_03550

36. Anaerobic Adenosine desoxribonucleotide-triphosphate reductase, EC 1.1.98.6
   H+ + ATP + Formate => H2O + CO2 + dATP  (cytosol)
   Genes: HFBJIN_00385

37. Anaerobic Guanine desoxribonucleotide-triphosphate reductase, EC 1.1.98.6
   H+ + Formate + GTP => H2O + CO2 + dGTP  (cytosol)
   Genes: HFBJIN_00385

Genes: HFBJIN_00500, HFBJIN_02760, HFBJIN_03550, HFBJIN_21775, HFBJIN_23345, HFBJIN_00725, HFBJIN_06435, HFBJIN_25350, HFBJIN_00385